Path2Models BMID000000142028: Tetracycline biosynthesis
Organism: Escherichia coli O157:H7 (strain TW14359 / EHEC)
1 reaction and 4 genes.
The model assigns no subsystems; reactions are grouped by the KEGG pathway of their KEGG reaction, so a group may be only a fragment of its pathway. Arrows are two-way because the pipeline did not curate directions.

reaction | equation | compartment | EC | gene rule | PMID
Acetyl-CoA:carbon-dioxide ligase (ADP-forming) | H(+) + malonyl-CoA(5-) + ADP + phosphate ⇌ acetyl-CoA(4-) + ATP + bicarbonate | intracellular | 6.4.1.2 | ECSP_0184 or ECSP_3191 or ECSP_4224 or ECSP_4225 | -

Genes: ECSP_0184, ECSP_3191, ECSP_4224, ECSP_4225